Path2Models BMID000000142279: Reactions with no subsystem
Organism: Taylorella equigenitalis 14/56
16 reactions and 26 genes.

reaction | equation | compartment | EC | gene rule | PMID
MNXR56677_i: succinate:acceptor oxidoreductase | AH2 + fumarate(2-) <=> succinate(2-) + an oxidized electron acceptor | intracellular | 1.3.99.1 | KUK_1302 or KUK_1303 or KUK_1304 or KUK_1305 | -
MNXR15807_i: O3-acetyl-L-serine:thiosulfate 2-amino-2-carboxyethyltransferase (reducing, L-cysteine-forming) | H(+) + thioredoxin + trioxidosulfanidosulfate(1-) + O-acetyl-L-serine zwitterion <=> thioredoxin disulfide + acetate + L-cysteine zwitterion + HSO(3)(-) | intracellular | 2.5.1.47, 2.5.1.49, 4.2.99.8 | KUK_0536 or KUK_0590 | -
MNXR1171_i: citrate oxaloacetate-lyase (forming acetate from the pro-S carboxymethyl group of citrate) | citrate <=> acetate + oxaloacetate | intracellular | 4.1.3.6 | KUK_0903 or KUK_1300 | -
MNXR56370_i: 2-Acetolactate pyruvate-lyase (carboxylating) | pyruvate + 2-Hydroxyethyl-ThPP <=> H(+) + 2-acetyllactate + Thiamine diphosphate | intracellular | 2.2.1.6 | KUK_0173 or KUK_0174 | -
MNXR4427_i: methanol:hydrogen-peroxide oxidoreductase | 2 H2O + formaldehyde <=> methanol + hydrogen peroxide | intracellular | 1.11.1.21, 1.11.1.6, 1.11.1.7 | KUK_0364 | -
MNXR30608_i: citrate hydroxymutase | isocitrate(3-) <=> citrate | intracellular | 4.2.1.3 | KUK_0483 | -
MNXR4132_i: pyruvate:NAD+ 2-oxidoreductase (CoA-acetylating) | CoA + pyruvate + NAD(+) <=> NADH(2-) + CO(2) + acetyl-CoA(4-) | intracellular | 1.2.1.-, 1.2.1.51, 1.2.4.1, 1.8.1.4, 2.3.1.12 | KUK_0572 or KUK_0619 or KUK_0620 or KUK_0621 | -
MNXR48676_i: Acetyl-CoA:carbon-dioxide ligase (ADP-forming) | acetyl-CoA(4-) + Carboxybiotin-carboxyl-carrier protein <=> malonyl-CoA(5-) + Holo-[carboxylase] | intracellular | 6.4.1.2 | KUK_0066 or KUK_0275 or KUK_0276 or KUK_0467 | -
MNXR48675_i: biotin-carboxyl-carrier-protein:carbon-dioxide ligase (ADP-forming) | ATP + bicarbonate + Holo-[carboxylase] <=> Carboxybiotin-carboxyl-carrier protein + ADP + phosphate | intracellular | 6.3.4.14 | KUK_0276 or KUK_0066 or KUK_0275 or KUK_0467 | -
MNXR595_i: 2-Oxoglutarate dehydrogenase complex | CoA + 2-oxoglutarate + NAD(+) <=> NADH(2-) + CO(2) + succinyl-CoA(5-) | intracellular | 1.2.1.52, 1.2.4.2, 1.8.1.4, 2.3.1.61 | KUK_0570 or KUK_0571 or KUK_0572 or KUK_0621 | -
MNXR48458_i: 2-oxoglutarate:[dihydrolipoyllysine-residue succinyltransferase]-lipoyllysine 2-oxidoreductase (decarboxylating, acceptor-succinylating) | 2 H(+) + 2-oxoglutarate + Enzyme N6-(lipoyl)lysine <=> CO(2) + [Dihydrolipoyllysine-residue succinyltransferase] S-succinyldihydrolipoyllysine | intracellular | 1.2.4.2 | KUK_0570 or KUK_0571 or KUK_0572 or KUK_0621 | -
MNXR5662_i: RXN-13158.c | NAD(+) + (2R,3S)-3-isopropylmalate(2-) <=> NADH(2-) + CO(2) + 4-methyl-2-oxopentanoate | intracellular | 1.1.1.85 | KUK_0417 | -
MNXR6217_i: 3-isopropylmalate dehydratase | (2S)-2-isopropylmalate(2-) <=> (2R,3S)-3-isopropylmalate(2-) | intracellular | 4.2.1.33 | KUK_0415 or KUK_0416 | -
BIOMASS_REACTION | glycine + L-tyrosine zwitterion + L-aspartate(1-) + L-lysinium(1+) + L-threonine zwitterion + L-isoleucine zwitterion + L-leucine zwitterion + L-valine zwitterion + L-argininium(1+) + L-asparagine zwitterion + glutamate(1-) + L-glutamine zwitterion + L-proline + L-histidine zwitterion + L-alanine zwitterion + L-serine + L-cysteine zwitterion + L-methionine zwitterion + L-phenylalanine + L-tryptophan zwitterion + AMP + GMP(3-) + CMP + UMP(2-) + dAMP + dGMP(2-) + dCMP(2-) + dTMP + glycogen + ATP => ADP + phosphate + biomass | biomass | - | - | -
MNXR17319_i: R07465 | 2-iminoacetate + C15815 + L-tyrosine zwitterion <=> 4-methyl-5-(2-phosphonatooxyethyl)thiazole(2-) | intracellular | - | KUK_1327 | -
MNXR17318_i: R07464 | 4-methyl-5-(2-phosphonatooxyethyl)thiazole(2-) <=> C15815 + 1-deoxy-D-xylulose 5-phosphate(2-) + L-tyrosine zwitterion | intracellular | - | KUK_1327 | -